A KEGG organism pathway
Organism: Acinetobacter vivianii (Prokaryotes > Bacteria > other Gammaproteobacteria > Acinetobacter) (part 1 of 2)
The steps and any description are KEGG's general ones. This genome's genes are matched to them by orthology.

[Reaction sequence 1]
Step 1: Benzoate <=> (1R,6S)-1,6-Dihydroxycyclohexa-2,4-diene-1-carboxylate. Benzoate + NADH + H+ + Oxygen <=> (1R,6S)-1,6-Dihydroxycyclohexa-2,4-diene-1-carboxylate + NAD+ (R05621, EC 1.14.12.10). Catalysed by benzoate/toluate 1,2-dioxygenase subunit alpha: benA (LF296_04300); benzoate/toluate 1,2-dioxygenase subunit beta: benB (LF296_04295); benzoate/toluate 1,2-dioxygenase reductase component: benC (LF296_04290).
Step 2: (1R,6S)-1,6-Dihydroxycyclohexa-2,4-diene-1-carboxylate <=> Catechol. (1R,6S)-1,6-Dihydroxycyclohexa-2,4-diene-1-carboxylate + NAD+ <=> Catechol + NADH + CO2 + H+ (R00813, EC 1.3.1.25). Catalysed by dihydroxycyclohexadiene carboxylate dehydrogenase: benD (LF296_04285).
Step 3: New starting compound: Toluate <=> cis-1,2-Dihydroxy-4-methylcyclohexa-3,5-diene-1-carboxylate. Toluate + Oxygen + NADH + H+ <=> cis-1,2-Dihydroxy-4-methylcyclohexa-3,5-diene-1-carboxylate + NAD+ (R05290, EC 1.14.12.-). Catalysed by benzoate/toluate 1,2-dioxygenase subunit alpha: benA; benzoate/toluate 1,2-dioxygenase subunit beta: benB; benzoate/toluate 1,2-dioxygenase reductase component: benC.
Step 4: cis-1,2-Dihydroxy-4-methylcyclohexa-3,5-diene-1-carboxylate <=> 4-Methylcatechol. cis-1,2-Dihydroxy-4-methylcyclohexa-3,5-diene-1-carboxylate + NAD+ <=> 4-Methylcatechol + CO2 + NADH + H+ (R05292, EC 1.3.1.67). Catalysed by dihydroxycyclohexadiene carboxylate dehydrogenase: benD.
Step 5: New starting compound: o-Toluate <=> 1,2-Dihydroxy-6-methylcyclohexa-3,5-dienecarboxylate. o-Toluate + Oxygen + NADH + H+ <=> 1,2-Dihydroxy-6-methylcyclohexa-3,5-dienecarboxylate + NAD+ (R05428, EC 1.14.12.-). Catalysed by benzoate/toluate 1,2-dioxygenase subunit alpha: benA; benzoate/toluate 1,2-dioxygenase subunit beta: benB; benzoate/toluate 1,2-dioxygenase reductase component: benC.
Step 6: 1,2-Dihydroxy-6-methylcyclohexa-3,5-dienecarboxylate <=> 2,3-Dihydroxytoluene. 1,2-Dihydroxy-6-methylcyclohexa-3,5-dienecarboxylate + NAD+ <=> 2,3-Dihydroxytoluene + NADH + CO2 + H+ (R05314, EC 1.3.1.68). Catalysed by dihydroxycyclohexadiene carboxylate dehydrogenase: benD.
Step 7: New starting compound: m-Methylbenzoate <=> 1,6-Dihydroxy-5-methylcyclohexa-2,4-dienecarboxylate. m-Methylbenzoate + NADH + Oxygen + H+ <=> 1,6-Dihydroxy-5-methylcyclohexa-2,4-dienecarboxylate + NAD+ (R05665, EC 1.14.12.-). Catalysed by benzoate/toluate 1,2-dioxygenase subunit alpha: benA; benzoate/toluate 1,2-dioxygenase subunit beta: benB; benzoate/toluate 1,2-dioxygenase reductase component: benC.
Step 8: 1,6-Dihydroxy-5-methylcyclohexa-2,4-dienecarboxylate <=> 2,3-Dihydroxytoluene. 1,6-Dihydroxy-5-methylcyclohexa-2,4-dienecarboxylate + NAD+ <=> 2,3-Dihydroxytoluene + CO2 + NADH + H+ (R05309, EC 1.3.1.-). Catalysed by dihydroxycyclohexadiene carboxylate dehydrogenase: benD.

[Reaction sequence 2]
Step 1: Oxaloacetate + Propanoyl-CoA <=> 2-Methylcitrate. 2-Methylcitrate + CoA <=> Propanoyl-CoA + Oxaloacetate + H2O (R00931, EC 2.3.3.5). Catalysed by 2-methylcitrate synthase: prpC (LF296_17935).
Step 2: 2-Methylcitrate <=> 2-Methyl-trans-aconitate. 2-Methylcitrate <=> 2-Methyl-trans-aconitate + H2O (R11263, EC 4.2.1.117). Catalysed by 2-methylcitrate dehydratase (2-methyl-trans-aconitate forming): acnD (LF296_17930).
Step 3: 2-Methyl-trans-aconitate <=> (Z)-But-2-ene-1,2,3-tricarboxylate (R11264, EC 5.3.3.-). Catalysed by 2-methylaconitate isomerase: prpF (LF296_14735).
Step 4: (Z)-But-2-ene-1,2,3-tricarboxylate <=> (2S,3R)-3-Hydroxybutane-1,2,3-tricarboxylate. (2S,3R)-3-Hydroxybutane-1,2,3-tricarboxylate <=> (Z)-But-2-ene-1,2,3-tricarboxylate + H2O (R04425, EC 4.2.1.99). Catalysed by aconitate hydratase 2 / 2-methylisocitrate dehydratase: LF296_10130; aconitate hydratase A / 2-methylisocitrate dehydratase: acnA (LF296_02975).
Step 5: (2S,3R)-3-Hydroxybutane-1,2,3-tricarboxylate <=> Succinate. (2S,3R)-3-Hydroxybutane-1,2,3-tricarboxylate <=> Pyruvate + Succinate (R00409, EC 4.1.3.30). Catalysed by isocitrate/methylisocitrate lyase: LF296_12955; methylisocitrate lyase: prpB (LF296_17945).
Step 6: Succinate <=> Fumarate. Quinone + Succinate <=> Hydroquinone + Fumarate (R02164, EC 1.3.5.1). Catalysed by succinate dehydrogenase flavoprotein subunit: sdhA (LF296_14385); succinate dehydrogenase iron-sulfur subunit: LF296_14380; succinate dehydrogenase cytochrome b subunit: sdhC (LF296_14395); succinate dehydrogenase membrane anchor subunit: sdhD (LF296_14390).
Step 7: Fumarate <=> (S)-Malate. (S)-Malate <=> Fumarate + H2O (R01082, EC 4.2.1.2). Catalysed by fumarate hydratase, class I: LF296_02470; fumarate hydratase, class II: fumC (LF296_08070).
Step 8: (S)-Malate <=> Oxaloacetate. (S)-Malate + NAD+ <=> Oxaloacetate + NADH + H+ (R00342, EC 1.1.1.37). Catalysed by malate dehydrogenase: LF296_15995. Alternatively: (S)-Malate + Quinone <=> Oxaloacetate + Hydroquinone (R00361, EC 1.1.5.4). Catalysed by malate dehydrogenase (quinone): mqo (LF296_03915).

[Reaction sequence 3]
Step 1: D-Fructose 6-phosphate + D-Glyceraldehyde 3-phosphate <=> D-Erythrose 4-phosphate + D-Xylulose 5-phosphate (R01067, EC 2.2.1.1). Catalysed by transketolase: LF296_05760, LF296_05765, tkt (LF296_07425).
Step 2: D-Erythrose 4-phosphate + D-Fructose 6-phosphate <=> Sedoheptulose 7-phosphate + D-Glyceraldehyde 3-phosphate. Sedoheptulose 7-phosphate + D-Glyceraldehyde 3-phosphate <=> D-Erythrose 4-phosphate + D-Fructose 6-phosphate (R08575, EC 2.2.1.2). Catalysed by transaldolase: tal (LF296_06760).
Step 3: Sedoheptulose 7-phosphate + D-Glyceraldehyde 3-phosphate <=> D-Ribose 5-phosphate + D-Xylulose 5-phosphate (R01641, EC 2.2.1.1). Catalysed by transketolase: LF296_05760, LF296_05765, tkt.
Step 4: D-Xylulose 5-phosphate <=> D-Ribulose 5-phosphate. D-Ribulose 5-phosphate <=> D-Xylulose 5-phosphate (R01529, EC 5.1.3.1). Catalysed by ribulose-phosphate 3-epimerase: rpe (LF296_03795).
Step 5: D-Ribulose 5-phosphate <=> D-Ribose 5-phosphate. D-Ribose 5-phosphate <=> D-Ribulose 5-phosphate (R01056, EC 5.3.1.6). Catalysed by ribose 5-phosphate isomerase A: rpiA (LF296_09425).

[Reaction sequence 4]
Step 1: Catechol <=> cis,cis-Muconate. Catechol + Oxygen <=> cis,cis-Muconate (R00817, EC 1.13.11.1). Catalysed by catechol 1,2-dioxygenase: catA (LF296_05230).
Step 2: cis,cis-Muconate <=> (S)-5-Oxo-2,5-dihydrofuran-2-acetate (R06989, EC 5.5.1.1). Catalysed by muconate cycloisomerase: LF296_05240.
Step 3: (S)-5-Oxo-2,5-dihydrofuran-2-acetate <=> 2-Oxo-2,3-dihydrofuran-5-acetate (R06990, EC 5.3.3.4). Catalysed by muconolactone D-isomerase: catC (LF296_05235).
Step 4: 2-Oxo-2,3-dihydrofuran-5-acetate <=> 3-Oxoadipate. 2-Oxo-2,3-dihydrofuran-5-acetate + H2O <=> 3-Oxoadipate (R02991, EC 3.1.1.24). Catalysed by 3-oxoadipate enol-lactonase: pcaD (LF296_05210), pcaD (LF296_10850).

[Reaction sequence 5]
Step 1: Anthranilate <=> Catechol. Anthranilate + Oxygen + NADH + H+ <=> Catechol + Ammonia + CO2 + NAD+ (R00823, EC 1.14.12.1). Catalysed by anthranilate 1,2-dioxygenase (deaminating, decarboxylating) large subunit: antA (LF296_04890); anthranilate 1,2-dioxygenase (deaminating, decarboxylating) small subunit: antB (LF296_04895); anthranilate 1,2-dioxygenase reductase component: antC (LF296_04900). Alternatively: Anthranilate + Oxygen + NADPH + H+ <=> Catechol + Ammonia + CO2 + NADP+ (R00825, EC 1.14.12.1). Catalysed by anthranilate 1,2-dioxygenase (deaminating, decarboxylating) large subunit: antA; anthranilate 1,2-dioxygenase (deaminating, decarboxylating) small subunit: antB; anthranilate 1,2-dioxygenase reductase component: antC.

[Reaction sequence 6]
Step 1: Acetyl-CoA <=> Acetyl phosphate. Acetyl-CoA + Orthophosphate <=> CoA + Acetyl phosphate (R00230, EC 2.3.1.8). Catalysed by phosphate acetyltransferase: pta (LF296_02490).
Step 2: Acetyl phosphate <=> Acetate. ATP + Acetate <=> ADP + Acetyl phosphate (R00315, EC 2.7.2.1). Catalysed by acetate kinase: LF296_02495.

[Reaction sequence 7 (genes listed for only part of it)]
Step 1: CO2 + D-Ribulose 1,5-bisphosphate <=> 3-Phospho-D-glycerate. Reaction R00024. No gene is listed for this step.
Step 2: 3-Phospho-D-glycerate <=> 3-Phospho-D-glyceroyl phosphate. ATP + 3-Phospho-D-glycerate <=> ADP + 3-Phospho-D-glyceroyl phosphate (R01512, EC 2.7.2.3). Catalysed by phosphoglycerate kinase: LF296_06990.
Step 3: 3-Phospho-D-glyceroyl phosphate <=> D-Glyceraldehyde 3-phosphate. D-Glyceraldehyde 3-phosphate + Orthophosphate + NAD+ <=> 3-Phospho-D-glyceroyl phosphate + NADH + H+ (R01061, EC 1.2.1.12). Catalysed by glyceraldehyde 3-phosphate dehydrogenase (phosphorylating): LF296_06435, LF296_13075.
Step 4: D-Glyceraldehyde 3-phosphate <=> Glycerone phosphate (R01015, EC 5.3.1.1). Catalysed by triosephosphate isomerase (TIM): tpiA (LF296_16770).
Step 5: D-Glyceraldehyde 3-phosphate + Glycerone phosphate <=> D-Fructose 1,6-bisphosphate. D-Fructose 1,6-bisphosphate <=> Glycerone phosphate + D-Glyceraldehyde 3-phosphate (R01068, EC 4.1.2.13). Catalysed by fructose-bisphosphate aldolase, class II: fba (LF296_09855).
Step 6: D-Fructose 1,6-bisphosphate <=> D-Fructose 6-phosphate. D-Fructose 1,6-bisphosphate + H2O <=> D-Fructose 6-phosphate + Orthophosphate (R00762, EC 3.1.3.11). Catalysed by fructose-1,6-bisphosphatase I: LF296_06000.
Step 7: D-Fructose 6-phosphate + D-Glyceraldehyde 3-phosphate <=> D-Erythrose 4-phosphate + D-Xylulose 5-phosphate. Reaction R01067 (LF296_05760, LF296_05765, tkt), as in step 1 of reaction sequence 3.
Step 8: D-Erythrose 4-phosphate + Glycerone phosphate <=> Sedoheptulose 1,7-bisphosphate. Sedoheptulose 1,7-bisphosphate <=> Glycerone phosphate + D-Erythrose 4-phosphate (R01829, EC 4.1.2.13). Catalysed by fructose-bisphosphate aldolase, class II: fba.
Step 9: From the product of step 7: D-Erythrose 4-phosphate + D-Fructose 6-phosphate <=> Sedoheptulose 7-phosphate + D-Glyceraldehyde 3-phosphate. Reaction R08575 (tal), as in step 2 of reaction sequence 3.
Step 10: From the product of step 8: Sedoheptulose 1,7-bisphosphate <=> Sedoheptulose 7-phosphate. Reaction R01845. No gene is listed for this step.
Step 11: Sedoheptulose 7-phosphate + D-Glyceraldehyde 3-phosphate <=> D-Ribose 5-phosphate + D-Xylulose 5-phosphate. Reaction R01641 (LF296_05760, LF296_05765, tkt), as in step 3 of reaction sequence 3.
Step 12: D-Ribose 5-phosphate <=> D-Ribulose 5-phosphate. Reaction R01056 (rpiA), as in step 5 of reaction sequence 3.
Step 13: From the product of step 11: D-Xylulose 5-phosphate <=> D-Ribulose 5-phosphate. Reaction R01529 (rpe), as in step 4 of reaction sequence 3.
Step 14: D-Ribulose 5-phosphate <=> D-Ribulose 1,5-bisphosphate. Reaction R01523. No gene is listed for this step.

[Reaction sequence 8 (genes listed for only part of it)]
Step 1: Acetyl-CoA <=> Pyruvate. Reaction R01196 or R10866. No gene is listed for this step.
Step 2: Pyruvate <=> Phosphoenolpyruvate. ATP + Pyruvate + H2O <=> AMP + Phosphoenolpyruvate + Orthophosphate (R00199, EC 2.7.9.2). Catalysed by pyruvate, water dikinase: ppsA (LF296_06535).
Step 3: Phosphoenolpyruvate <=> Oxaloacetate. Orthophosphate + Oxaloacetate <=> H2O + Phosphoenolpyruvate + CO2 (R00345, EC 4.1.1.31). Catalysed by phosphoenolpyruvate carboxylase: ppc (LF296_00180).
- Alternative to steps 2-3: Pyruvate <=> Oxaloacetate. ATP + Pyruvate + HCO3- <=> ADP + Orthophosphate + Oxaloacetate (R00344, EC 6.4.1.1). Catalysed by pyruvate carboxylase: LF296_08805.
Step 4: Oxaloacetate <=> (S)-Malate. Reaction R00342 (LF296_15995), as in step 8 of reaction sequence 2.
Step 5: (S)-Malate <=> Fumarate. Reaction R01082 (LF296_02470, fumC), as in step 7 of reaction sequence 2.
Step 6: Fumarate <=> Succinate. Reaction R02164 (sdhA, LF296_14380, sdhC, sdhD), as in step 6 of reaction sequence 2.
Step 7: Succinate <=> Succinyl-CoA. ATP + Succinate + CoA <=> ADP + Orthophosphate + Succinyl-CoA (R00405, EC 6.2.1.5). Catalysed by succinyl-CoA synthetase alpha subunit: sucD (LF296_14350); succinyl-CoA synthetase beta subunit: sucC (LF296_14355).
Step 8: Succinyl-CoA <=> 2-Oxoglutarate. Reaction R01197. No gene is listed for this step.
Step 9: 2-Oxoglutarate <=> Isocitrate. Isocitrate + NADP+ <=> 2-Oxoglutarate + CO2 + NADPH + H+ (R00267, EC 1.1.1.42). Catalysed by isocitrate dehydrogenase: icd (LF296_13720), LF296_13735.
Step 10: Isocitrate <=> cis-Aconitate. Isocitrate <=> cis-Aconitate + H2O (R01900, EC 4.2.1.3). Catalysed by aconitate hydratase: acnA; aconitate hydratase 2 / 2-methylisocitrate dehydratase: LF296_10130.
Step 11: cis-Aconitate <=> Citrate. Citrate <=> cis-Aconitate + H2O (R01325, EC 4.2.1.3). Catalysed by aconitate hydratase: acnA; aconitate hydratase 2 / 2-methylisocitrate dehydratase: LF296_10130.
Step 12: Citrate <=> (3S)-Citryl-CoA. Reaction R01322. No gene is listed for this step.
Step 13: (3S)-Citryl-CoA <=> Oxaloacetate + Acetyl-CoA. Reaction R00354. No gene is listed for this step.

[Reaction sequence 9]
Step 1: Phenylacetic acid <=> Phenylacetyl-CoA. ATP + Phenylacetic acid + CoA <=> AMP + Diphosphate + Phenylacetyl-CoA (R02539, EC 6.2.1.30). Catalysed by phenylacetate-CoA ligase: paaF (LF296_08270).
Step 2: Phenylacetyl-CoA <=> 2-(1,2-Epoxy-1,2-dihydrophenyl)acetyl-CoA. Phenylacetyl-CoA + Oxygen + NADPH + H+ <=> 2-(1,2-Epoxy-1,2-dihydrophenyl)acetyl-CoA + H2O + NADP+ (R09838, EC 1.14.13.149). Catalysed by ring-1,2-phenylacetyl-CoA epoxidase subunit PaaA: paaA (LF296_08225); ring-1,2-phenylacetyl-CoA epoxidase subunit PaaB: paaB (LF296_08230); ring-1,2-phenylacetyl-CoA epoxidase subunit PaaC: paaC (LF296_08235); ring-1,2-phenylacetyl-CoA epoxidase subunit PaaD: paaJ (LF296_08240); ring-1,2-phenylacetyl-CoA epoxidase subunit PaaE: paaK (LF296_08245).
Step 3: 2-(1,2-Epoxy-1,2-dihydrophenyl)acetyl-CoA <=> 2-Oxepin-2(3H)-ylideneacetyl-CoA (R09837, EC 5.3.3.18). Catalysed by 2-(1,2-epoxy-1,2-dihydrophenyl)acetyl-CoA isomerase: paaG (LF296_08255), paaG (LF296_11160).
Step 4: 2-Oxepin-2(3H)-ylideneacetyl-CoA <=> 3-Oxo-5,6-dehydrosuberyl-CoA semialdehyde. 2-Oxepin-2(3H)-ylideneacetyl-CoA + H2O <=> 3-Oxo-5,6-dehydrosuberyl-CoA semialdehyde (R09836, EC 3.3.2.12). Catalysed by oxepin-CoA hydrolase / 3-oxo-5,6-dehydrosuberyl-CoA semialdehyde dehydrogenase: paaZ (LF296_08220).
Step 5: 3-Oxo-5,6-dehydrosuberyl-CoA semialdehyde <=> 3-Oxo-5,6-dehydrosuberyl-CoA. 3-Oxo-5,6-dehydrosuberyl-CoA semialdehyde + NADP+ + H2O <=> 3-Oxo-5,6-dehydrosuberyl-CoA + NADPH + H+ (R09820, EC 1.2.1.91). Catalysed by oxepin-CoA hydrolase / 3-oxo-5,6-dehydrosuberyl-CoA semialdehyde dehydrogenase: paaZ.
Step 6: 3-Oxo-5,6-dehydrosuberyl-CoA <=> 5-Carboxy-2-pentenoyl-CoA. 3-Oxo-5,6-dehydrosuberyl-CoA + CoA <=> 5-Carboxy-2-pentenoyl-CoA + Acetyl-CoA (R09839, EC 2.3.1.223). Catalysed by 2-(1,2-epoxy-1,2-dihydrophenyl)acetyl-CoA isomerase: paaG.
Step 7: 5-Carboxy-2-pentenoyl-CoA <=> (3S)-3-Hydroxyadipyl-CoA. 5-Carboxy-2-pentenoyl-CoA + H2O <=> (3S)-3-Hydroxyadipyl-CoA (R06942, EC 4.2.1.17). Catalysed by enoyl-CoA hydratase: LF296_08250, LF296_11205, LF296_17830; 3-hydroxyacyl-CoA dehydrogenase / enoyl-CoA hydratase / 3-hydroxybutyryl-CoA epimerase: LF296_15245; 3-hydroxyacyl-CoA dehydrogenase / enoyl-CoA hydratase / 3-hydroxybutyryl-CoA epimerase / enoyl-CoA isomerase: fadB (LF296_16880).
Step 8: (3S)-3-Hydroxyadipyl-CoA <=> 3-Oxoadipyl-CoA. (3S)-3-Hydroxyadipyl-CoA + NAD+ <=> 3-Oxoadipyl-CoA + NADH + H+ (R06941, EC 1.1.1.157, 1.1.1.35). Catalysed by 3-hydroxybutyryl-CoA dehydrogenase: LF296_05120, LF296_08260, LF296_11215; 3-hydroxyacyl-CoA dehydrogenase / enoyl-CoA hydratase / 3-hydroxybutyryl-CoA epimerase: LF296_15245; 3-hydroxyacyl-CoA dehydrogenase / enoyl-CoA hydratase / 3-hydroxybutyryl-CoA epimerase / enoyl-CoA isomerase: fadB.
Step 9: 3-Oxoadipyl-CoA <=> Succinyl-CoA. Succinyl-CoA + Acetyl-CoA <=> CoA + 3-Oxoadipyl-CoA (R00829, EC 2.3.1.16, 2.3.1.174). Catalysed by acetyl-CoA acyltransferase: fadA (LF296_16885); 3-oxoadipyl-CoA thiolase: pcaF (LF296_05215), pcaF (LF296_08265), pcaF (LF296_10860).

[Reaction sequence 10 (genes listed for only part of it)]
Step 1: beta-D-Glucose 6-phosphate <=> D-Glucono-1,5-lactone 6-phosphate. Reaction R02736 or R10907. No gene is listed for this step.
Step 2: D-Glucono-1,5-lactone 6-phosphate <=> 6-Phospho-D-gluconate. Reaction R02035. No gene is listed for this step.
Step 3: 6-Phospho-D-gluconate <=> D-Ribulose 5-phosphate. Reaction R01528 or R10221. No gene is listed for this step.
Step 4: D-Ribulose 5-phosphate <=> D-Xylulose 5-phosphate. Reaction R01529 (rpe), as in step 4 of reaction sequence 3.
Step 5: From the product of step 3: D-Ribulose 5-phosphate <=> D-Ribose 5-phosphate. Reaction R01056 (rpiA), as in step 5 of reaction sequence 3.
Step 6: D-Ribose 5-phosphate + D-Xylulose 5-phosphate <=> Sedoheptulose 7-phosphate + D-Glyceraldehyde 3-phosphate. Reaction R01641 (LF296_05760, LF296_05765, tkt), as in step 3 of reaction sequence 3.
Step 7: Sedoheptulose 7-phosphate + D-Glyceraldehyde 3-phosphate <=> D-Erythrose 4-phosphate + D-Fructose 6-phosphate. Reaction R08575 (tal), as in step 2 of reaction sequence 3.
Step 8: D-Erythrose 4-phosphate + D-Xylulose 5-phosphate <=> D-Fructose 6-phosphate + D-Glyceraldehyde 3-phosphate. Reaction R01067 (LF296_05760, LF296_05765, tkt), as in step 1 of reaction sequence 3.
Step 9: D-Fructose 6-phosphate <=> alpha-D-Glucose 6-phosphate. alpha-D-Glucose 6-phosphate <=> D-Fructose 6-phosphate (R13199, EC 5.3.1.9). Catalysed by glucose-6-phosphate isomerase: pgi (LF296_17990).
Step 10: alpha-D-Glucose 6-phosphate <=> beta-D-Glucose 6-phosphate (R02739, EC 5.3.1.9). Catalysed by glucose-6-phosphate isomerase: pgi.

[Reaction sequence 11 (genes listed for only part of it)]
Step 1: L-Aspartate <=> 4-Phospho-L-aspartate. ATP + L-Aspartate <=> ADP + 4-Phospho-L-aspartate (R00480, EC 2.7.2.4). Catalysed by aspartate kinase: LF296_06425.
Step 2: 4-Phospho-L-aspartate <=> L-Aspartate 4-semialdehyde. L-Aspartate 4-semialdehyde + Orthophosphate + NADP+ <=> 4-Phospho-L-aspartate + NADPH + H+ (R02291, EC 1.2.1.11). Catalysed by aspartate-semialdehyde dehydrogenase: asd (LF296_16230).
Step 3: L-Aspartate 4-semialdehyde <=> L-2,4-Diaminobutanoate. L-Glutamate + L-Aspartate 4-semialdehyde <=> 2-Oxoglutarate + L-2,4-Diaminobutanoate (R06977, EC 2.6.1.76). Catalysed by diaminobutyrate-2-oxoglutarate transaminase: LF296_13595.
Step 4: L-2,4-Diaminobutanoate <=> N(gamma)-Acetyldiaminobutyrate. Reaction R06978. No gene is listed for this step.
Step 5: N(gamma)-Acetyldiaminobutyrate <=> Ectoine. Reaction R06979. No gene is listed for this step.

[Reaction sequence 12 (genes listed for only part of it)]
Step 1: Sulfate <=> Adenylyl sulfate. ATP + Sulfate <=> Diphosphate + Adenylyl sulfate (R00529, EC 2.7.7.4). Catalysed by sulfate adenylyltransferase subunit 1: cysN (LF296_12990); sulfate adenylyltransferase subunit 2: cysD (LF296_12995).
Step 2: Adenylyl sulfate <=> 3'-Phosphoadenylyl sulfate. Reaction R00509. No gene is listed for this step.
Step 3: 3'-Phosphoadenylyl sulfate <=> Sulfite. Thioredoxin + 3'-Phosphoadenylyl sulfate <=> Thioredoxin disulfide + Sulfite + Adenosine 3',5'-bisphosphate (R02021, EC 1.8.4.8). Catalysed by phosphoadenosine phosphosulfate reductase: LF296_14815.
Step 4: Sulfite <=> Hydrogen sulfide. Hydrogen sulfide + 3 NADP+ + 3 H2O <=> Sulfite + 3 NADPH + 3 H+ (R00858, EC 1.8.1.2). Catalysed by sulfite reductase (NADPH) flavoprotein alpha-component: LF296_14960; sulfite reductase (NADPH) hemoprotein beta-component: LF296_15200.

[Reaction sequence 13]
Step 1: Nitrate <=> Nitrite. Nitrite + Acceptor + H2O <=> Nitrate + Reduced acceptor (R00798, EC 1.7.99.-). Catalysed by assimilatory nitrate reductase catalytic subunit: LF296_07935.
Step 2: Nitrite <=> Ammonia. Ammonia + 3 NAD+ + 2 H2O <=> Nitrite + 3 NADH + 3 H+ (R00787, EC 1.7.1.15, 1.7.1.4). Catalysed by nitrite reductase (NADH) large subunit: nirB (LF296_07925); nitrite reductase [NAD(P)H] large subunit: nirD (LF296_07930). Alternatively: Ammonia + 3 NADP+ + 2 H2O <=> Nitrite + 3 NADPH + 3 H+ (R00789, EC 1.7.1.4). Catalysed by nitrite reductase [NAD(P)H] large subunit: nirD.

[Reaction sequence 14 (genes listed for only part of it)]
Step 1: S,S-Dimethyl-beta-propiothetin <=> Dimethyl sulfide + 3-Hydroxypropanoate. Reaction R13452. No gene is listed for this step.
Step 2: 3-Hydroxypropanoate <=> 3-Oxopropanoate (R13457). Catalysed by 3-hydroxypropionate dehydrogenase: LF296_07805.
Step 3: 3-Oxopropanoate <=> Acetyl-CoA. 3-Oxopropanoate + CoA + NAD+ <=> Acetyl-CoA + CO2 + NADH + H+ (R00705, EC 1.2.1.18, 1.2.1.27). Catalysed by malonate-semialdehyde dehydrogenase (acetylating) / methylmalonate-semialdehyde dehydrogenase: LF296_11080, LF296_17850. Alternatively: 3-Oxopropanoate + CoA + NADP+ <=> Acetyl-CoA + CO2 + NADPH + H+ (R00706, EC 1.2.1.18). Catalysed by malonate-semialdehyde dehydrogenase (acetylating) / methylmalonate-semialdehyde dehydrogenase: LF296_11080, LF296_17850.

[Reaction sequence 15 (genes listed for only part of it)]
Step 1: beta-D-Glucose 6-phosphate <=> D-Glucono-1,5-lactone 6-phosphate. Reaction R02736. No gene is listed for this step.
Step 2: D-Glucono-1,5-lactone 6-phosphate <=> 6-Phospho-D-gluconate. Reaction R02035. No gene is listed for this step.
Step 3: 6-Phospho-D-gluconate <=> 2-Dehydro-3-deoxy-6-phospho-D-gluconate. 6-Phospho-D-gluconate <=> 2-Dehydro-3-deoxy-6-phospho-D-gluconate + H2O (R02036, EC 4.2.1.12). Catalysed by phosphogluconate dehydratase: edd (LF296_02500).
Step 4: 2-Dehydro-3-deoxy-6-phospho-D-gluconate <=> D-Glyceraldehyde 3-phosphate + Pyruvate (R05605, EC 4.1.2.14). Catalysed by 2-dehydro-3-deoxyphosphogluconate aldolase / (4S)-4-hydroxy-2-oxoglutarate aldolase: eda (LF296_02505).

[Reaction sequence 16 (genes listed for only part of it)]
Step 1: S,S-Dimethyl-beta-propiothetin <=> 3-(Methylthio)propanoate. Reaction R10333. No gene is listed for this step.
Step 2: 3-(Methylthio)propanoate <=> 3-(Methylthio)propanoyl-CoA. ATP + 3-(Methylthio)propanoate + CoA <=> AMP + Diphosphate + 3-(Methylthio)propanoyl-CoA (R10820, EC 6.2.1.44). Catalysed by 3-(methylthio)propionyl---CoA ligase: LF296_03385.
Step 3: 3-(Methylthio)propanoyl-CoA <=> 3-(Methylthio)acryloyl-CoA. 3-(Methylthio)propanoyl-CoA + Acceptor <=> 3-(Methylthio)acryloyl-CoA + Reduced acceptor (R11130, EC 1.3.99.41). Catalysed by 3-(methylsulfanyl)propanoyl-CoA dehydrogenase: LF296_01860, LF296_15435, LF296_15440.
Step 4: 3-(Methylthio)acryloyl-CoA <=> Methanethiol + Acetaldehyde. Reaction R10936. No gene is listed for this step.

[Further reactions]
- Acetyl-CoA <=> Malonyl-CoA. ATP + Acetyl-CoA + HCO3- <=> ADP + Orthophosphate + Malonyl-CoA (R00742, EC 6.4.1.2). Catalysed by acetyl-CoA carboxylase, biotin carboxylase subunit: accC (LF296_07895); acetyl-CoA carboxylase carboxyl transferase subunit alpha: LF296_03490; acetyl-CoA carboxylase carboxyl transferase subunit beta: accD (LF296_15330); acetyl-CoA carboxylase biotin carboxyl carrier protein: accB (LF296_07900); acetyl-CoA/propionyl-CoA/long-chain acyl-CoA carboxylase, biotin carboxylase, biotin carboxyl carrier protein: LF296_12165.
- 3-Hydroxypropionyl-CoA <=> Propenoyl-CoA. 3-Hydroxypropionyl-CoA <=> Propenoyl-CoA + H2O (R03045, EC 4.2.1.17). Catalysed by enoyl-CoA hydratase: LF296_08250, LF296_11205, LF296_17830; 3-hydroxyacyl-CoA dehydrogenase / enoyl-CoA hydratase / 3-hydroxybutyryl-CoA epimerase: LF296_15245; 3-hydroxyacyl-CoA dehydrogenase / enoyl-CoA hydratase / 3-hydroxybutyryl-CoA epimerase / enoyl-CoA isomerase: fadB.
- Propanoyl-CoA <=> (S)-Methylmalonyl-CoA. ATP + Propanoyl-CoA + HCO3- <=> ADP + Orthophosphate + (S)-Methylmalonyl-CoA (R01859, EC 6.4.1.3). Catalysed by acetyl-CoA/propionyl-CoA/long-chain acyl-CoA carboxylase, biotin carboxylase, biotin carboxyl carrier protein: LF296_12165.
- Crotonoyl-CoA <=> (S)-3-Hydroxybutanoyl-CoA. (S)-3-Hydroxybutanoyl-CoA <=> Crotonoyl-CoA + H2O (R03026, EC 4.2.1.17). Catalysed by enoyl-CoA hydratase: LF296_08250, LF296_11205, LF296_17830; 3-hydroxyacyl-CoA dehydrogenase / enoyl-CoA hydratase / 3-hydroxybutyryl-CoA epimerase: LF296_15245; 3-hydroxyacyl-CoA dehydrogenase / enoyl-CoA hydratase / 3-hydroxybutyryl-CoA epimerase / enoyl-CoA isomerase: fadB.
- (S)-3-Hydroxybutanoyl-CoA <=> Acetoacetyl-CoA. (S)-3-Hydroxybutanoyl-CoA + NAD+ <=> Acetoacetyl-CoA + NADH + H+ (R01975, EC 1.1.1.35). Catalysed by 3-hydroxyacyl-CoA dehydrogenase / enoyl-CoA hydratase / 3-hydroxybutyryl-CoA epimerase: LF296_15245; 3-hydroxyacyl-CoA dehydrogenase / enoyl-CoA hydratase / 3-hydroxybutyryl-CoA epimerase / enoyl-CoA isomerase: fadB.
- Acetoacetyl-CoA <=> Acetyl-CoA. 2 Acetyl-CoA <=> CoA + Acetoacetyl-CoA (R00238, EC 2.3.1.16, 2.3.1.9). Catalysed by acetyl-CoA C-acetyltransferase: LF296_06945, LF296_15185, LF296_15240; acetyl-CoA acyltransferase: fadA.
- Oxaloacetate + Acetyl-CoA <=> Citrate. Citrate + CoA <=> Acetyl-CoA + H2O + Oxaloacetate (R00351, EC 2.3.3.1, 2.3.3.5). Catalysed by citrate synthase: gltA (LF296_14400); 2-methylcitrate synthase: prpC.
- Isocitrate <=> Oxalosuccinate. Isocitrate + NADP+ <=> Oxalosuccinate + NADPH + H+ (R01899, EC 1.1.1.42). Catalysed by isocitrate dehydrogenase: icd, LF296_13735.
- Oxalosuccinate <=> 2-Oxoglutarate. Oxalosuccinate <=> 2-Oxoglutarate + CO2 (R00268, EC 1.1.1.42). Catalysed by isocitrate dehydrogenase: icd, LF296_13735.
- 2-Oxoglutarate <=> L-Glutamate. L-Glutamate + NADP+ + H2O <=> 2-Oxoglutarate + Ammonia + NADPH + H+ (R00248, EC 1.4.1.13, 1.4.1.3, 1.4.1.4). Catalysed by glutamate dehydrogenase (NAD(P)+): LF296_05430, LF296_10685; glutamate dehydrogenase (NADP+): gdhA (LF296_13465); glutamate synthase (NADPH) large chain: gltB (LF296_01440); glutamate synthase (NADPH) small chain: LF296_01445.
- 5-Oxopentanoate <=> Glutarate. 5-Oxopentanoate + NAD+ + H2O <=> Glutarate + NADH + H+ (R02401, EC 1.2.1.20). Catalysed by succinate-semialdehyde dehydrogenase / glutarate-semialdehyde dehydrogenase: LF296_00995, LF296_05410, LF296_10885.
- Glutarate <=> Glutaryl-CoA. Glutarate + Succinyl-CoA <=> Glutaryl-CoA + Succinate (R13035, EC 2.8.3.-). Catalysed by glutaryl-CoA transferase: LF296_11240, LF296_17480.
- Glutaryl-CoA <=> Crotonoyl-CoA. Glutaryl-CoA + Electron-transferring flavoprotein <=> Crotonoyl-CoA + Reduced electron-transferring flavoprotein + CO2 (R02488, EC 1.3.8.6). Catalysed by glutaryl-CoA dehydrogenase: LF296_17485.
- Glycine <=> L-Serine. 5,10-Methylenetetrahydrofolate + Glycine + H2O <=> Tetrahydrofolate + L-Serine (R00945, EC 2.1.2.1). Catalysed by glycine hydroxymethyltransferase: LF296_10260.
- Hydroxypyruvate <=> D-Glycerate. D-Glycerate + NAD+ <=> Hydroxypyruvate + NADH + H+ (R01388, EC 1.1.1.81). Catalysed by glyoxylate/hydroxypyruvate/2-ketogluconate reductase: LF296_12060.
- D-Glycerate <=> 2-Phospho-D-glycerate. D-Glycerate + ATP <=> 2-Phospho-D-glycerate + ADP (R08572, EC 2.7.1.165). Catalysed by glycerate 2-kinase: LF296_06090.
- 2-Phospho-D-glycerate <=> Phosphoenolpyruvate. 2-Phospho-D-glycerate <=> Phosphoenolpyruvate + H2O (R00658, EC 4.2.1.11). Catalysed by enolase 1/2/3: eno (LF296_09320).
- trans-Cinnamate <=> cis-3-(3-Carboxyethenyl)-3,5-cyclohexadiene-1,2-diol. trans-Cinnamate + Oxygen + NADH + H+ <=> cis-3-(3-Carboxyethenyl)-3,5-cyclohexadiene-1,2-diol + NAD+ (R06783, EC 1.14.12.19). Catalysed by 3-phenylpropionate/trans-cinnamate dioxygenase ferredoxin reductase component: LF296_11025.
- p-Tolualdehyde <=> Toluate. p-Tolualdehyde + NADP+ + H2O <=> Toluate + NADPH + H+ (R05289, EC 1.2.1.28). Catalysed by benzaldehyde dehydrogenase (NAD): LF296_07300.
- 2-Methylbenzaldehyde <=> o-Toluate. 2-Methylbenzaldehyde + NADP+ + H2O <=> o-Toluate + NADPH + H+ (R05663, EC 1.2.1.28). Catalysed by benzaldehyde dehydrogenase (NAD): LF296_07300.
- 3-Methylbenzaldehyde <=> m-Methylbenzoate. 3-Methylbenzaldehyde + NADP+ + H2O <=> m-Methylbenzoate + NADPH + H+ (R05664, EC 1.2.1.28). Catalysed by benzaldehyde dehydrogenase (NAD): LF296_07300.
- Acetate <=> Acetyl-CoA. ATP + Acetate + CoA <=> AMP + Diphosphate + Acetyl-CoA (R00235, EC 6.2.1.1). Catalysed by acetyl-CoA synthetase: acs (LF296_00885), LF296_17840.
- 10-Formyltetrahydrofolate <=> 5,10-Methenyltetrahydrofolate. 5,10-Methenyltetrahydrofolate + H2O <=> 10-Formyltetrahydrofolate + H+ (R01655, EC 3.5.4.9). Catalysed by methylenetetrahydrofolate dehydrogenase (NADP+) / methenyltetrahydrofolate cyclohydrolase: folD (LF296_14025).
- 5,10-Methenyltetrahydrofolate <=> 5,10-Methylenetetrahydrofolate. 5,10-Methylenetetrahydrofolate + NADP+ <=> 5,10-Methenyltetrahydrofolate + NADPH (R01220, EC 1.5.1.5). Catalysed by methylenetetrahydrofolate dehydrogenase (NADP+) / methenyltetrahydrofolate cyclohydrolase: folD.
- 5,10-Methylenetetrahydrofolate <=> 5-Methyltetrahydrofolate. 5-Methyltetrahydrofolate + NAD+ <=> 5,10-Methylenetetrahydrofolate + NADH + H+ (R07168, EC 1.5.1.54). Catalysed by methylenetetrahydrofolate reductase (NADH): LF296_02940, metF (LF296_06285).
- (2R)-3-Sulfolactate <=> 3-Sulfopyruvate. (2R)-3-Sulfolactate + NAD+ <=> 3-Sulfopyruvate + NADH + H+ (R07136, EC 1.1.1.37). Catalysed by malate dehydrogenase: LF296_15995.
- 5-Carboxymethyl-2-hydroxymuconate <=> 5-Carboxy-2-oxohept-3-enedioate (R04379, EC 5.3.3.10). Catalysed by 5-carboxymethyl-2-hydroxymuconate isomerase: LF296_06665.
- (S)-Malate <=> Pyruvate + CO2. (S)-Malate + NADP+ <=> Pyruvate + CO2 + NADPH + H+ (R00216, EC 1.1.1.40). Catalysed by malate dehydrogenase (oxaloacetate-decarboxylating)(NADP+): LF296_06270.
- Benzaldehyde <=> Benzoate. Benzaldehyde + NAD+ + H2O <=> Benzoate + NADH + H+ (R01419, EC 1.2.1.28). Catalysed by benzaldehyde dehydrogenase (NAD): LF296_07300.
- Acetaldehyde <=> Acetate. Acetaldehyde + NAD+ + H2O <=> Acetate + NADH + H+ (R00710, EC 1.2.1.3). Catalysed by aldehyde dehydrogenase (NAD+): LF296_04960.
- Acetaldehyde <=> Acetate. Acetaldehyde + NADP+ + H2O <=> Acetate + NADPH + H+ (R00711, EC 1.2.1.-). Catalysed by aldehyde dehydrogenase: LF296_06645.
- Glycolate <=> Glyoxylate. Glycolate + NADP+ <=> Glyoxylate + NADPH + H+ (R00465, EC 1.1.1.79). Catalysed by glyoxylate/hydroxypyruvate/2-ketogluconate reductase: LF296_12060.
- Succinate <=> Succinyl-CoA. Succinyl-CoA + Acetate <=> Acetyl-CoA + Succinate (R10343, EC 2.8.3.18). Catalysed by succinyl-CoA:acetate CoA-transferase: LF296_01170.
- Fumarate + Acetoacetate <=> 4-Fumarylacetoacetate. Acetoacetate + Fumarate <=> 4-Fumarylacetoacetate + H2O (R01364, EC 3.7.1.2). Catalysed by fumarylacetoacetase: fahA (LF296_07870).
- (S)-Malate <=> Glyoxylate. (S)-Malate + CoA <=> Acetyl-CoA + H2O + Glyoxylate (R00472, EC 2.3.3.9). Catalysed by malate synthase: LF296_09650.
- Phosphonoacetaldehyde <=> Acetaldehyde. Phosphonoacetaldehyde + H2O <=> Acetaldehyde + Orthophosphate (R00747, EC 3.11.1.1). Catalysed by phosphonoacetaldehyde hydrolase: LF296_08915.
- Pyruvate <=> Acetyl-CoA. Pyruvate + CoA + NAD+ <=> Acetyl-CoA + CO2 + NADH + H+ (R00209, EC 1.2.1.104). Catalysed by pyruvate dehydrogenase E1 component: aceE (LF296_00785); dihydrolipoyl dehydrogenase: lpdA (LF296_14360); pyruvate dehydrogenase E2 component (dihydrolipoyllysine-residue acetyltransferase): LF296_00790.
- Succinate semialdehyde <=> Succinate. Succinate semialdehyde + NAD+ + H2O <=> Succinate + NADH + H+ (R00713, EC 1.2.1.16). Catalysed by succinate-semialdehyde dehydrogenase / glutarate-semialdehyde dehydrogenase: LF296_00995, LF296_05410, LF296_10885.
- Succinate semialdehyde <=> Succinate. Succinate semialdehyde + NADP+ + H2O <=> Succinate + NADPH + H+ (R00714, EC 1.2.1.16, 1.2.1.79). Catalysed by succinate-semialdehyde dehydrogenase / glutarate-semialdehyde dehydrogenase: LF296_00995, LF296_05410, LF296_10885.
- (S)-3-Hydroxybutanoyl-CoA <=> Acetoacetyl-CoA. (S)-3-Hydroxybutanoyl-CoA + NADP+ <=> Acetoacetyl-CoA + NADPH + H+ (R01976, EC 1.1.1.157). Catalysed by 3-hydroxybutyryl-CoA dehydrogenase: LF296_05120, LF296_08260, LF296_11215.
- 4-Methylcatechol <=> 3-Methyl-cis,cis-hexadienedioate. 4-Methylcatechol + Oxygen <=> 3-Methyl-cis,cis-hexadienedioate (R05299, EC 1.13.11.1). Catalysed by catechol 1,2-dioxygenase: catA.
- 3-Methyl-cis,cis-hexadienedioate <=> 3-Methylmuconolactone (R09229, EC 5.5.1.1). Catalysed by muconate cycloisomerase: LF296_05240.
- Oxaloacetate <=> Phosphoenolpyruvate. GTP + Oxaloacetate <=> GDP + Phosphoenolpyruvate + CO2 (R00431, EC 4.1.1.32). Catalysed by phosphoenolpyruvate carboxykinase (GTP): LF296_13985.
- Oxaloacetate <=> Phosphoenolpyruvate. ITP + Oxaloacetate <=> IDP + Phosphoenolpyruvate + CO2 (R00726, EC 4.1.1.32). Catalysed by phosphoenolpyruvate carboxykinase (GTP): LF296_13985.
- Adipyl-CoA <=> 5-Carboxy-2-pentenoyl-CoA. Adipyl-CoA + FAD <=> 5-Carboxy-2-pentenoyl-CoA + FADH2 (R06943, EC 1.3.99.-). Catalysed by acyl-CoA dehydrogenase: LF296_11200, LF296_11245.
- L-Glutamate <=> L-Glutamine. 2 L-Glutamate + NADP+ <=> L-Glutamine + 2-Oxoglutarate + NADPH + H+ (R00114, EC 1.4.1.13). Catalysed by glutamate synthase (NADPH) large chain: gltB; glutamate synthase (NADPH) small chain: LF296_01445.
- L-Glutamate <=> 2-Oxoglutarate. L-Glutamate + NAD+ + H2O <=> 2-Oxoglutarate + Ammonia + NADH + H+ (R00243, EC 1.4.1.3). Catalysed by glutamate dehydrogenase (NAD(P)+): LF296_05430, LF296_10685.
- 2-Oxoglutarate <=> Succinyl-CoA. 2-Oxoglutarate + CoA + NAD+ <=> Succinyl-CoA + CO2 + NADH + H+ (R08549, EC 1.2.1.105). Catalysed by 2-oxoglutarate dehydrogenase E1 component: LF296_14370; dihydrolipoyl dehydrogenase: lpdA; 2-oxoglutarate dehydrogenase E2 component (dihydrolipoamide succinyltransferase): odhB (LF296_14365).
- 4-Aminobutanoate <=> Succinate semialdehyde. 4-Aminobutanoate + 2-Oxoglutarate <=> Succinate semialdehyde + L-Glutamate (R01648, EC 2.6.1.19). Catalysed by 4-aminobutyrate aminotransferase: gabT (LF296_00990).
- L-Glutamate <=> L-Glutamyl-tRNA(Glu). tRNA(Glu) + L-Glutamate + ATP <=> L-Glutamyl-tRNA(Glu) + Diphosphate + AMP (R05578, EC 6.1.1.17). Catalysed by glutamyl-tRNA synthetase: gltX (LF296_01345).
- L-Glutamyl-tRNA(Glu) <=> (S)-4-Amino-5-oxopentanoate. L-Glutamyl-tRNA(Glu) + NADPH + H+ <=> (S)-4-Amino-5-oxopentanoate + tRNA(Glu) + NADP+ (R04109, EC 1.2.1.70). Catalysed by glutamyl-tRNA reductase: hemA (LF296_04555).
- (S)-4-Amino-5-oxopentanoate <=> 5-Aminolevulinate. 5-Aminolevulinate <=> (S)-4-Amino-5-oxopentanoate (R02272, EC 5.4.3.8). Catalysed by glutamate-1-semialdehyde 2,1-aminomutase: hemL (LF296_13660).

The pathway described above: Microbial metabolism in diverse environments - Acinetobacter vivianii
KEGG pathway aviv01120
Class: Pathway map
